MegaModel for ASV10516 from 3 GCFs (ModelSEED/ProjectNotebooks): Alanine and Aspartate Metabolism
Organism: an organism or community that the file does not name
5 reactions and 8 genes.
The model file names no subsystems; reactions are grouped by the subsystem or pathway that their identifiers have in BiGG, VMH, KEGG or MetaCyc, so a group may be only a fragment of its pathway.

reaction | equation | compartment | EC | gene rule | PMID
D-alanine--D-alanine ligase (EC 6.3.2.4) | 2 D-alanine + ATP -> D-Alanyl-D-alanine + ADP + proton + hydrogenphosphate | cytosol | 6.3.2.4 | - | -
ala-L[c]:3-oxopropanoate aminotransferase | 2-methyl-3-oxopropanoate + L-alanine <-> (S)-3-aminoisobutyric acid + Pyruvate | cytosol | 2.6.1.18 | CVAR_RS13925 | -
L-Asparagine Amidohydrolase / Cyanoamino Acid Metabolism / Nitrogen Metabolism Ec:3.5.1.1 Ec:3.5.1.38 | L-asparagine + Water -> L-aspartate + Ammonium | cytosol | 3.5.1.38 | CVAR_RS06255 | -
L-aspartase | L-aspartate -> Fumarate + Ammonium | cytosol | 4.3.1.1 | CVAR_RS13055 or CVAR_RS07570 | -
Aspartate Transaminase | 2-Oxoglutarate + L-aspartate <-> Oxaloacetate + L-glutamate | cytosol | 2.6.1.1 | CVAR_RS07060 or CVAR_RS07055 or CVAR_RS08840 or CVAR_RS03220 | -